One subsystem of Ecoli.tcds.top3.gramNegN.cim8.manual (NoraBeier/cAAMsGEMs_of_SIHUMIx), a genome-scale metabolic model of an organism or community that the file does not name: 145 reactions and 124 genes.
The model file names no subsystems; reactions are grouped by the subsystem or pathway that their identifiers have in BiGG, VMH, KEGG or MetaCyc, so a group may be only a fragment of its pathway.

1. 2',3'-cyclic-nucleotide phosphodiesterase (UMP) (periplasm), EC 3.1.4.16
   2',3'-Cyclic UMP + H2O -> 3 UMP + H+  (periplasm)
   Genes: lcl_U00096_3_prot_AAC77170_1_4120

2. 3'-nucleotidase (UMP) (periplasm), EC 3.1.3.6
   3 UMP + H2O -> Phosphate + Uridine  (periplasm)
   Genes: lcl_U00096_3_prot_AAC73486_2_375 or lcl_U00096_3_prot_AAC77170_1_4120

3. 2',3'-cyclic-nucleotide phosphodiesterase (CMP) (periplasm), EC 3.1.4.16
   2',3'-Cyclic CMP + H2O -> 3 CMP + H+  (periplasm)
   Genes: lcl_U00096_3_prot_AAC77170_1_4120

4. 3'-nucleotidase (CMP) (periplasm), EC 3.1.3.6
   3 CMP + H2O -> Cytidine + Phosphate  (periplasm)
   Genes: lcl_U00096_3_prot_AAC73486_2_375 or lcl_U00096_3_prot_AAC77170_1_4120

5. 2',3'-cyclic-nucleotide phosphodiesterase (AMP) (periplasm), EC 3.1.4.16
   2',3'-Cyclic AMP + H2O -> 3 AMP + H+  (periplasm)
   Genes: lcl_U00096_3_prot_AAC77170_1_4120

6. 3'-nucleotidase (AMP) (periplasm), EC 3.1.3.6
   3 AMP + H2O -> Adenosine + Phosphate  (periplasm)
   Genes: lcl_U00096_3_prot_AAC73486_2_375 or lcl_U00096_3_prot_AAC77170_1_4120

7. 2',3'-cyclic-nucleotide phosphodiesterase (GMP) (periplasm), EC 3.1.4.16
   2',3'-Cyclic GMP + H2O -> Guanosine 3 phosphate + H+  (periplasm)
   Genes: lcl_U00096_3_prot_AAC77170_1_4120

8. 3'-nucleotidase (GMP) (periplasm), EC 3.1.3.6
   Guanosine 3 phosphate + H2O -> Guanosine + Phosphate  (periplasm)
   Genes: lcl_U00096_3_prot_AAC73486_2_375 or lcl_U00096_3_prot_AAC77170_1_4120

9. Adenylate kinase, EC 2.7.4.3
   AMP + ATP <-> 2 ADP  (cytosol)
   Genes: lcl_U00096_3_prot_AAC73576_1_465

10. Adentylate kinase (GTP), EC 2.7.4.10, 2.7.4.4
   AMP + GTP <-> ADP + GDP  (cytosol)
   Genes: lcl_U00096_3_prot_AAC73576_1_465

11. Adenylate cyclase, EC 4.6.1.1
   ATP -> CAMP + Diphosphate  (cytosol)
   Genes: lcl_U00096_3_prot_AAC76692_1_3605 or lcl_U00096_3_prot_AAC76809_1_3733

12. 3',5'-cyclic-nucleotide phosphodiesterase, EC 3.1.4.17, 3.1.4.53
   CAMP + H2O -> AMP + H+  (cytosol)
   Genes: lcl_U00096_3_prot_AAC74562_2_1472 or lcl_U00096_3_prot_AAC76068_1_2973

13. ADPribose diphosphatase, EC 3.6.1.13
   ADPribose + H2O -> AMP + 2 H+ + Alpha-D-Ribose 5-phosphate  (cytosol)
   Genes: lcl_U00096_3_prot_AAC76070_1_2975 or lcl_U00096_3_prot_AAC76422_1_3323

14. AMP nucleosidase, EC 3.2.2.4
   AMP + H2O -> Adenine + Alpha-D-Ribose 5-phosphate  (cytosol)
   Genes: lcl_U00096_3_prot_AAC75046_1_1963

15. Adenine deaminase, EC 3.5.4.2
   Adenine + H2O + H+ -> Hypoxanthine + Ammonium  (cytosol)
   Genes: lcl_U00096_3_prot_AAC76688_1_3601

16. Hypoxanthine dehydrogenase, EC 1.17.1.4
   H2O + Hypoxanthine + NAD+ -> H+ + NADH + Xanthine  (cytosol)
   Genes: lcl_U00096_3_prot_AAC73389_1_281 or lcl_U00096_3_prot_AAC75913_1_2818 or lcl_U00096_3_prot_AAC75918_1_2823 or lcl_U00096_3_prot_AAC75919_1_2824 or (lcl_U00096_3_prot_AAC75904_1_2809 and lcl_U00096_3_prot_AAC75905_1_2810 and lcl_U00096_3_prot_AAC75906_1_2811)

17. Purine-nucleoside phosphorylase (Xanthosine), EC 2.4.2.-, 2.4.2.1
   Phosphate + Xanthosine <-> Alpha-D-Ribose 1-phosphate + Xanthine  (cytosol)
   Genes: lcl_U00096_3_prot_AAC75460_1_2376

18. Purine-nucleoside phosphorylase (Adenosine), EC 2.4.2.1
   Adenosine + Phosphate <-> Adenine + Alpha-D-Ribose 1-phosphate  (cytosol)
   Genes: lcl_U00096_3_prot_AAC77337_1_4283

19. Adenine phosphoribosyltransferase, EC 2.4.2.7, 2.4.2.8
   Adenine + 5-Phospho-alpha-D-ribose 1-diphosphate -> AMP + Diphosphate  (cytosol)
   Genes: lcl_U00096_3_prot_AAC73571_1_459

20. Purine-nucleoside phosphorylase (Deoxyadenosine), EC 2.4.2.1
   Deoxyadenosine + Phosphate <-> 2-Deoxy-D-ribose 1-phosphate + Adenine  (cytosol)
   Genes: lcl_U00096_3_prot_AAC77337_1_4283

21. Deoxyuridine phosphorylase, EC 2.4.2.1, 2.4.2.2, 2.4.2.3, 2.4.2.4
   Deoxyuridine + Phosphate <-> 2-Deoxy-D-ribose 1-phosphate + Uracil  (cytosol)
   Genes: lcl_U00096_3_prot_AAC77335_1_4281 or lcl_U00096_3_prot_AAC77337_1_4283

22. Purine-nucleoside phosphorylase (Deoxyguanosine), EC 2.4.2.1, 2.4.2.4
   Deoxyguanosine + Phosphate <-> 2-Deoxy-D-ribose 1-phosphate + Guanine  (cytosol)
   Genes: lcl_U00096_3_prot_AAC75460_1_2376 or lcl_U00096_3_prot_AAC77337_1_4283

23. Purine-nucleoside phosphorylase (Deoxyinosine), EC 2.4.2.1, 2.4.2.4
   Deoxyinosine + Phosphate <-> 2-Deoxy-D-ribose 1-phosphate + Hypoxanthine  (cytosol)
   Genes: lcl_U00096_3_prot_AAC75460_1_2376 or lcl_U00096_3_prot_AAC77337_1_4283

24. Thymidine phosphorylase, EC 2.4.2.2, 2.4.2.4
   Phosphate + Thymidine <-> 2-Deoxy-D-ribose 1-phosphate + Thymine  (cytosol)
   Genes: lcl_U00096_3_prot_AAC77335_1_4281

25. Hypoxanthine phosphoribosyltransferase (Hypoxanthine), EC 2.4.2.8
   Hypoxanthine + 5-Phospho-alpha-D-ribose 1-diphosphate -> IMP + Diphosphate  (cytosol)
   Genes: lcl_U00096_3_prot_AAC73236_2_125 or lcl_U00096_3_prot_AAC73342_1_230

26. 5'-nucleotidase (IMP), EC 3.1.3.5, 3.1.3.99
   H2O + IMP -> Inosine + Phosphate  (cytosol)
   Genes: lcl_U00096_3_prot_AAC75786_1_2697 or lcl_U00096_3_prot_AAC76424_2_3325

27. Inosine hydrolase, EC 3.2.2.1, 3.2.2.2, 3.2.2.8
   H2O + Inosine -> Hypoxanthine + D-Ribose  (cytosol)
   Genes: lcl_U00096_3_prot_AAC73141_1_30

28. Purine-nucleoside phosphorylase (Inosine), EC 2.4.2.1, 2.4.2.15
   Inosine + Phosphate <-> Hypoxanthine + Alpha-D-Ribose 1-phosphate  (cytosol)
   Genes: lcl_U00096_3_prot_AAC75460_1_2376 or lcl_U00096_3_prot_AAC77337_1_4283

29. Purine-nucleoside phosphorylase (Guanosine), EC 2.4.2.1, 2.4.2.15
   Guanosine + Phosphate <-> Guanine + Alpha-D-Ribose 1-phosphate  (cytosol)
   Genes: lcl_U00096_3_prot_AAC75460_1_2376 or lcl_U00096_3_prot_AAC77337_1_4283

30. Guanine deaminase, EC 3.5.4.3
   Guanine + H2O + H+ -> Ammonium + Xanthine  (cytosol)
   Genes: lcl_U00096_3_prot_AAC75917_2_2822 or lcl_U00096_3_prot_AAC75921_1_2826

31. Xanthine dehydrogenase, EC 1.17.1.4
   H2O + NAD+ + Xanthine -> H+ + NADH + Urate  (cytosol)
   Genes: lcl_U00096_3_prot_AAC73389_1_281 or lcl_U00096_3_prot_AAC75913_1_2818 or lcl_U00096_3_prot_AAC75918_1_2823 or (lcl_U00096_3_prot_AAC75904_1_2809 and lcl_U00096_3_prot_AAC75905_1_2810 and lcl_U00096_3_prot_AAC75906_1_2811)

32. Xanthine phosphoribosyltransferase, EC 2.4.2.22, 2.4.2.8
   5-Phospho-alpha-D-ribose 1-diphosphate + Xanthine -> Diphosphate + Xanthosine 5'-phosphate  (cytosol)
   Genes: lcl_U00096_3_prot_AAC73342_1_230

33. 5'-nucleotidase (XMP), EC 3.1.3.5
   H2O + Xanthosine 5'-phosphate -> Phosphate + Xanthosine  (cytosol)
   Genes: lcl_U00096_3_prot_AAC75786_1_2697

34. Xanthosine hydrolase, EC 3.2.2.1
   H2O + Xanthosine -> D-Ribose + Xanthine  (cytosol)
   Genes: lcl_U00096_3_prot_AAC73141_1_30

35. Guanine phosphoribosyltransferase, EC 2.4.2.22, 2.4.2.7, 2.4.2.8
   Guanine + 5-Phospho-alpha-D-ribose 1-diphosphate -> GMP + Diphosphate  (cytosol)
   Genes: lcl_U00096_3_prot_AAC73236_2_125 or lcl_U00096_3_prot_AAC73342_1_230

36. Guanylate kinase (GMP:ATP), EC 2.7.4.8
   ATP + GMP <-> ADP + GDP  (cytosol)
   Genes: lcl_U00096_3_prot_AAC76672_1_3583

37. 5'-nucleotidase (GMP), EC 3.1.3.5
   GMP + H2O -> Guanosine + Phosphate  (cytosol)
   Genes: lcl_U00096_3_prot_AAC73769_1_654 or lcl_U00096_3_prot_AAC75420_2_2333 or lcl_U00096_3_prot_AAC75786_1_2697 or lcl_U00096_3_prot_AAC76424_2_3325

38. Guanosine kinase, EC 2.7.1.73
   ATP + Guanosine -> ADP + GMP + H+  (cytosol)
   Genes: lcl_U00096_3_prot_AAC73579_1_468

39. Pyrimidine-nucleoside phosphorylase (uracil), EC 2.4.2.2, 2.4.2.3
   Phosphate + Uridine <-> Alpha-D-Ribose 1-phosphate + Uracil  (cytosol)
   Genes: lcl_U00096_3_prot_AAC76834_1_3759

40. Dihydrouracil dehydrogenase (NAD), EC 1.3.1.1
   5,6-dihydrouracil + NAD+ <-> H+ + NADH + Uracil  (cytosol)
   Genes: lcl_U00096_3_prot_AAC75207_1_2122 or lcl_U00096_3_prot_AAC75208_2_2123 or (lcl_U00096_3_prot_AAC75207_1_2122 and lcl_U00096_3_prot_AAC75208_2_2123)

41. Pyrimidine oxygenase
   H+ + NADH + O2 + Uracil -> NAD+ + Ureidoacrylate peracid  (cytosol)
   Genes: lcl_U00096_3_prot_AAC74097_1_990 or (lcl_U00096_3_prot_AAC74092_2_985 and lcl_U00096_3_prot_AAC74097_1_990)

42. Peroxyureidoacrylate hydrolase, EC 3.5.1.110
   H2O + Ureidoacrylate peracid -> Carbamate + H+ + Peroxyaminoacrylate  (cytosol)
   Genes: lcl_U00096_3_prot_AAC74096_2_989

43. Carbamate deaminase, EC 3.5.1.110, 4.2.1.104
   Carbamate + 2 H+ -> CO2 + Ammonium  (cytosol)
   Genes: none (spontaneous)

44. Peroxyaminoacrylate reductase
   NADH + Peroxyaminoacrylate -> 3-Aminoacrylate + H2O + NAD+  (cytosol)
   Genes: lcl_U00096_3_prot_AAC74095_1_988

45. 3-aminoacrylate hydrolase, EC 3.5.1.-
   3-Aminoacrylate + H2O + H+ -> Malonate semialdehyde + Ammonium  (cytosol)
   Genes: lcl_U00096_3_prot_AAC74094_1_987

46. Uracil phosphoribosyltransferase, EC 2.4.2.9
   5-Phospho-alpha-D-ribose 1-diphosphate + Uracil -> Diphosphate + UMP  (cytosol)
   Genes: lcl_U00096_3_prot_AAC75551_2_2470

47. 5'-nucleotidase (UMP), EC 3.1.3.5
   H2O + UMP -> Phosphate + Uridine  (cytosol)
   Genes: lcl_U00096_3_prot_AAC73769_1_654 or lcl_U00096_3_prot_AAC75786_1_2697 or lcl_U00096_3_prot_AAC77327_1_4272

48. Uridine kinase  ATPUridine, EC 2.7.1.213, 2.7.1.48
   ATP + Uridine -> ADP + H+ + UMP  (cytosol)
   Genes: lcl_U00096_3_prot_AAC75127_2_2045

49. UMP kinase, EC 2.7.4.14, 2.7.4.22, 2.7.4.4
   ATP + UMP <-> ADP + UDP  (cytosol)
   Genes: lcl_U00096_3_prot_AAC73282_1_173 or lcl_U00096_3_prot_AAC73996_1_885

50. Uridine kinase (GTP:Uridine), EC 2.7.1.48
   GTP + Uridine -> GDP + H+ + UMP  (cytosol)
   Genes: lcl_U00096_3_prot_AAC75127_2_2045

51. Insosine kinase, EC 2.7.1.73
   ATP + Inosine -> ADP + H+ + IMP  (cytosol)
   Genes: lcl_U00096_3_prot_AAC73579_1_468

52. Ap4A synthetase, EC 2.7.7
   2 ATP + H+ -> P1,P4-Bis(5'-adenosyl) tetraphosphate + Diphosphate  (cytosol)
   Genes: lcl_U00096_3_prot_AAC75928_1_2834 or lcl_U00096_3_prot_AAC77090_1_4038

53. Ap4A hydrolase, EC 3.6.1.41
   P1,P4-Bis(5'-adenosyl) tetraphosphate + H2O -> 2 ADP + 2 H+  (cytosol)
   Genes: lcl_U00096_3_prot_AAC73160_1_49 or lcl_U00096_3_prot_AAC74908_2_1831

54. ATP amine hydrolysis (spontaneous), EC 3.5.4.17, 3.5.4.18
   ATP + H2O + H+ -> ITP + Ammonium  (cytosol)
   Genes: none (spontaneous)

55. Adentylate kinase (ITP)
   AMP + ITP <-> ADP + IDP  (cytosol)
   Genes: lcl_U00096_3_prot_AAC73576_1_465

56. Nucleoside-triphosphatase (ITP), EC 3.6.1.5
   H2O + ITP -> H+ + IDP + Phosphate  (cytosol)
   Genes: lcl_U00096_3_prot_AAC77121_2_4071 or lcl_U00096_3_prot_AAC77347_2_4293

57. Nucleoside triphosphate pyrophosphorylase (itp), EC 3.6.1.-, 3.6.1.8, 3.6.1.9
   H2O + ITP -> H+ + IMP + Diphosphate  (cytosol)
   Genes: lcl_U00096_3_prot_AAC75991_1_2898

58. Cytosine deaminase, EC 3.5.4.1
   Cytosine + H2O + H+ -> Ammonium + Uracil  (cytosol)
   Genes: lcl_U00096_3_prot_AAC73440_1_330 or lcl_U00096_3_prot_AAC75612_2_2532

59. Cytidylate kinase (CMP), EC 2.7.4.14, 2.7.4.25
   ATP + CMP <-> ADP + CDP  (cytosol)
   Genes: lcl_U00096_3_prot_AAC73996_1_885

60. CDP phosphohydrolase, EC 3.6.1.5, 3.6.1.6
   CDP + H2O -> CMP + H+ + Phosphate  (cytosol)
   Genes: lcl_U00096_3_prot_AAC76638_2_3546

61. Nucleoside-diphosphate kinase (ATP:CDP), EC 2.7.4.6
   ATP + CDP <-> ADP + CTP  (cytosol)
   Genes: lcl_U00096_3_prot_AAC73576_1_465 or lcl_U00096_3_prot_AAC75571_1_2490

62. Nucleoside-triphosphatase (CTP), EC 3.6.1.15, 3.6.1.5
   CTP + H2O -> CDP + H+ + Phosphate  (cytosol)
   Genes: lcl_U00096_3_prot_AAC77121_2_4071 or lcl_U00096_3_prot_AYC08250_1_3578

63. Pyruvate kinase(4), EC 2.7.1.40
   CDP + H+ + Phosphoenolpyruvate -> CTP + Pyruvate  (cytosol)
   Genes: lcl_U00096_3_prot_AAC74924_1_1847

64. Nucleoside triphosphate pyrophosphorylase (ctp), EC 3.6.1.65, 3.6.1.8, 3.6.1.9
   CTP + H2O -> CMP + H+ + Diphosphate  (cytosol)
   Genes: lcl_U00096_3_prot_AAC74829_1_1748 or lcl_U00096_3_prot_AAC75823_1_2734

65. Ribonucleoside-triphosphate reductase (CTP) (flavodoxin)
   CTP + Flavodoxin (reduced) - obsolete -> DCTP + Flavodoxin (oxidized) - obsolete + H2O  (cytosol)
   Genes: lcl_U00096_3_prot_AAC73778_1_664

66. DCTP deaminase, EC 3.5.4.13
   DCTP + H2O + H+ -> DUTP + Ammonium  (cytosol)
   Genes: lcl_U00096_3_prot_AAC75126_1_2044

67. DUTP diphosphatase, EC 3.6.1.-, 3.6.1.23, 3.6.1.9
   DUTP + H2O -> DUMP + H+ + Diphosphate  (cytosol)
   Genes: lcl_U00096_3_prot_AAC75311_1_2226 or lcl_U00096_3_prot_AAC76664_2_3575

68. 5'-nucleotidase (dUMP), EC 3.1.3.5, 3.1.3.89
   DUMP + H2O -> Deoxyuridine + Phosphate  (cytosol)
   Genes: lcl_U00096_3_prot_AAC75351_1_2267 or lcl_U00096_3_prot_AAC75420_2_2333 or lcl_U00096_3_prot_AAC75786_1_2697 or lcl_U00096_3_prot_AAC77327_1_4272

69. Deoxyuridine kinase (ATP:Deoxyuridine), EC 2.7.1.145, 2.7.1.21
   ATP + Deoxyuridine -> ADP + DUMP + H+  (cytosol)
   Genes: lcl_U00096_3_prot_AAC74320_1_1213

70. Thymidylate synthase, EC 2.1.1.45
   DUMP + 5,10-Methylenetetrahydrofolate -> 7,8-Dihydrofolate + DTMP  (cytosol)
   Genes: lcl_U00096_3_prot_AAC75866_1_2777

71. DTMP kinase, EC 2.7.4.12, 2.7.4.13, 2.7.4.9
   ATP + DTMP <-> ADP + DTDP  (cytosol)
   Genes: lcl_U00096_3_prot_AAC74182_1_1070

72. Nucleoside-diphosphate kinase (ATP:dTDP), EC 2.7.4.6
   ATP + DTDP <-> ADP + DTTP  (cytosol)
   Genes: lcl_U00096_3_prot_AAC73576_1_465 or lcl_U00096_3_prot_AAC75571_1_2490

73. Nucleoside triphosphate pyrophosphorylase (dttp), EC 3.6.1.19, 3.6.1.9
   DTTP + H2O -> DTMP + H+ + Diphosphate  (cytosol)
   Genes: lcl_U00096_3_prot_AAC75311_1_2226 or lcl_U00096_3_prot_AAC75823_1_2734 or lcl_U00096_3_prot_AAC76280_1_3183

74. 5'-nucleotidase (dTMP), EC 3.1.3.35, 3.1.3.5, 3.1.3.89
   DTMP + H2O -> Phosphate + Thymidine  (cytosol)
   Genes: lcl_U00096_3_prot_AAC75351_1_2267 or lcl_U00096_3_prot_AAC75420_2_2333 or lcl_U00096_3_prot_AAC75786_1_2697 or lcl_U00096_3_prot_AAC77327_1_4272

75. Thymidine kinase (ATP:thymidine), EC 2.7.1.145, 2.7.1.21
   ATP + Thymidine -> ADP + DTMP + H+  (cytosol)
   Genes: lcl_U00096_3_prot_AAC74320_1_1213

76. RE2954
   DTDP + H+ + Phosphoenolpyruvate -> DTTP + Pyruvate  (cytosol)
   Genes: lcl_U00096_3_prot_AAC74924_1_1847

77. Uridylate kinase (dUMP), EC 2.7.4.13, 2.7.4.4, 2.7.4.9
   ATP + DUMP <-> ADP + DUDP  (cytosol)
   Genes: lcl_U00096_3_prot_AAC73282_1_173

78. Nucleoside-diphosphate kinase (ATP:dUDP), EC 2.7.4.6
   ATP + DUDP <-> ADP + DUTP  (cytosol)
   Genes: lcl_U00096_3_prot_AAC73576_1_465 or lcl_U00096_3_prot_AAC75571_1_2490

79. Nucleoside-diphosphate kinase (ATP:dCDP), EC 2.7.4.6
   ATP + DCDP <-> ADP + DCTP  (cytosol)
   Genes: lcl_U00096_3_prot_AAC73576_1_465 or lcl_U00096_3_prot_AAC75571_1_2490

80. Nucleoside triphosphate pyrophosphorylase (dctp), EC 3.6.1.12, 3.6.1.65, 3.6.1.9
   DCTP + H2O -> DCMP + H+ + Diphosphate  (cytosol)
   Genes: lcl_U00096_3_prot_AAC74829_1_1748 or lcl_U00096_3_prot_AAC75311_1_2226 or lcl_U00096_3_prot_AAC75823_1_2734

81. Cytidylate kinase (dCMP), EC 2.7.4.13, 2.7.4.14, 2.7.4.25
   ATP + DCMP <-> ADP + DCDP  (cytosol)
   Genes: lcl_U00096_3_prot_AAC73996_1_885

82. 5'-nucleotidase (dCMP), EC 3.1.3.5, 3.1.3.89
   DCMP + H2O -> Deoxycytidine + Phosphate  (cytosol)
   Genes: lcl_U00096_3_prot_AAC75351_1_2267 or lcl_U00096_3_prot_AAC75420_2_2333 or lcl_U00096_3_prot_AAC75786_1_2697

83. Deoxycytidine deaminase, EC 3.5.4.5
   Deoxycytidine + H2O + H+ -> Deoxyuridine + Ammonium  (cytosol)
   Genes: lcl_U00096_3_prot_AAC75204_1_2119

84. Ribonucleoside-diphosphate reductase (CDP), EC 1.17.4.1
   CDP + Reduced thioredoxin -> DCDP + H2O + Oxidized thioredoxin  (cytosol)
   Genes: lcl_U00096_3_prot_AAC73594_2_484 or lcl_U00096_3_prot_AAC75295_1_2211 or lcl_U00096_3_prot_AAC75721_1_2634 or (lcl_U00096_3_prot_AAC75295_1_2211 and lcl_U00096_3_prot_AAC76786_2_3711) or (lcl_U00096_3_prot_AAC75294_1_2209 and lcl_U00096_3_prot_AAC75295_1_2211 and lcl_U00096_3_prot_AAC75635_1_2557) or (lcl_U00096_3_prot_AAC75294_1_2209 and lcl_U00096_3_prot_AAC75295_1_2211 and lcl_U00096_3_prot_AAC76786_2_3711)

85. Ribonucleoside-diphosphate reductase (CDP) (glutaredoxin)
   CDP + Glutaredoxin (reduced) -> DCDP + Glutaredoxin (oxidized) + H2O  (cytosol)
   Genes: lcl_U00096_3_prot_AAC73936_1_824 or lcl_U00096_3_prot_AAC74148_1_1036 or lcl_U00096_3_prot_AAC74726_1_1645 or lcl_U00096_3_prot_AAC76634_1_3542 or (lcl_U00096_3_prot_AAC73936_1_824 and lcl_U00096_3_prot_AAC75722_1_2635 and lcl_U00096_3_prot_AAC75723_1_2636) or (lcl_U00096_3_prot_AAC74148_1_1036 and lcl_U00096_3_prot_AAC75722_1_2635 and lcl_U00096_3_prot_AAC75723_1_2636) or (lcl_U00096_3_prot_AAC74726_1_1645 and lcl_U00096_3_prot_AAC75722_1_2635 and lcl_U00096_3_prot_AAC75723_1_2636) or (lcl_U00096_3_prot_AAC75722_1_2635 and lcl_U00096_3_prot_AAC75723_1_2636 and lcl_U00096_3_prot_AAC76634_1_3542)

86. Diguanylate cyclase
   2 GTP -> Cyclic diguanosine monophosphate + 2 Diphosphate  (cytosol)
   Genes: lcl_U00096_3_prot_AAC73488_1_377 or lcl_U00096_3_prot_AAC73920_1_808 or lcl_U00096_3_prot_AAC74110_1_1002 or lcl_U00096_3_prot_AAC74423_2_1325 or lcl_U00096_3_prot_AAC74563_3_1473 or lcl_U00096_3_prot_AAC74587_1_1496 or lcl_U00096_3_prot_AAC74588_1_1497 or lcl_U00096_3_prot_AAC74595_1_1504 or lcl_U00096_3_prot_AAC74608_1_1519 or lcl_U00096_3_prot_AAC74855_1_1774 or lcl_U00096_3_prot_AAC74856_2_1775 or lcl_U00096_3_prot_AAC74864_2_1783 or lcl_U00096_3_prot_AAC75022_2_1944 or lcl_U00096_3_prot_AAC75607_1_2527 or lcl_U00096_3_prot_AAC76865_1_3789 or lcl_U00096_3_prot_AAT48172_1_3146

87. GTP amine hydrolysis (spontaneous)
   GTP + H2O + H+ -> Ammonium + XTP  (cytosol)
   Genes: none (spontaneous)

88. Nucleoside triphosphate pyrophosphorylase (xtp), EC 3.6.1.-, 3.6.1.66
   H2O + XTP -> H+ + Diphosphate + Xanthosine 5'-phosphate  (cytosol)
   Genes: lcl_U00096_3_prot_AAC75991_1_2898

89. Guanylate cyclase, EC 4.6.1.1, 4.6.1.2
   GTP -> 3',5'-Cyclic GMP + Diphosphate  (cytosol)
   Genes: lcl_U00096_3_prot_AAC73920_1_808 or lcl_U00096_3_prot_AAC75653_1_2577

90. 3',5'-cyclic-nucleotide phosphodiesterase, EC 3.1.4.17, 3.1.4.35
   3',5'-Cyclic GMP + H2O -> GMP + H+  (cytosol)
   Genes: lcl_U00096_3_prot_AAC73559_2_447 or lcl_U00096_3_prot_AAC74252_2_1141 or lcl_U00096_3_prot_AAC74562_2_1472 or lcl_U00096_3_prot_AAC75128_1_2046 or lcl_U00096_3_prot_AAC77031_1_3969

91. Linear diguanylate phosphodiesterase
   5-Phosphoguanylyl(3->5)guanosine + H2O -> 2 GMP + H+  (cytosol)
   Genes: lcl_U00096_3_prot_AAC74367_1_1266

92. Nucleoside diphosphatase  GDP, EC 3.6.1.42, 3.6.1.5, 3.6.1.6
   GDP + H2O -> GMP + H+ + Phosphate  (cytosol)
   Genes: lcl_U00096_3_prot_AAC74218_1_1107 or lcl_U00096_3_prot_AAC76638_2_3546

93. Nucleoside diphosphatase  UDP, EC 3.1.3.2, 3.6.1.5, 3.6.1.6, 3.6.1.9
   H2O + UDP -> H+ + Phosphate + UMP  (cytosol)
   Genes: lcl_U00096_3_prot_AAC76638_2_3546

94. Nucleoside-diphosphate kinase (ATP:GDP), EC 2.7.4.6
   ATP + GDP <-> ADP + GTP  (cytosol)
   Genes: lcl_U00096_3_prot_AAC73576_1_465 or lcl_U00096_3_prot_AAC75571_1_2490

95. Nucleoside-diphosphate kinase (ATP:UDP), EC 2.7.4.6
   ATP + UDP <-> ADP + UTP  (cytosol)
   Genes: lcl_U00096_3_prot_AAC73576_1_465 or lcl_U00096_3_prot_AAC75571_1_2490

96. Nucleoside triphosphate pyrophosphorylase (utp), EC 3.6.1.8, 3.6.1.9
   H2O + UTP -> H+ + Diphosphate + UMP  (cytosol)
   Genes: lcl_U00096_3_prot_AAC75823_1_2734 or lcl_U00096_3_prot_AAC76280_1_3183

97. Ribonucleoside-triphosphate reductase (UTP) (flavodoxin)
   Flavodoxin (reduced) - obsolete + UTP -> DUTP + Flavodoxin (oxidized) - obsolete + H2O  (cytosol)
   Genes: lcl_U00096_3_prot_AAC73778_1_664

98. Nicotinate-nucleotide adenylyltransferase, EC 2.7.7.1, 2.7.7.18
   ATP + H+ + Nicotinate D-ribonucleotide <-> Deamino-NAD+ + Diphosphate  (cytosol)
   Genes: lcl_U00096_3_prot_AAC73740_1_629

99. 5'-nucleotidase (XMP), EC 3.1.3.5
   H2O + Xanthosine 5'-phosphate -> Phosphate + Xanthosine  (periplasm)
   Genes: lcl_U00096_3_prot_AAC73582_1_471 or lcl_U00096_3_prot_AAC77025_1_3963

100. 5'-nucleotidase (IMP), EC 3.1.3.5, 3.1.3.99
   H2O + IMP -> Inosine + Phosphate  (periplasm)
   Genes: lcl_U00096_3_prot_AAC73582_1_471 or lcl_U00096_3_prot_AAC77025_1_3963

101. 5'-nucleotidase (dIMP) (periplasm)
   DIMP C10H12N4O7P + H2O -> Deoxyinosine + Phosphate  (periplasm)
   Genes: lcl_U00096_3_prot_AAC73582_1_471 or lcl_U00096_3_prot_AAC77025_1_3963

102. 5'-nucleotidase (dUMP), EC 3.1.3.5, 3.1.3.89
   DUMP + H2O -> Deoxyuridine + Phosphate  (periplasm)
   Genes: lcl_U00096_3_prot_AAC73582_1_471 or lcl_U00096_3_prot_AAC77025_1_3963

103. 5'-nucleotidase (UMP), EC 3.1.3.5
   H2O + UMP -> Phosphate + Uridine  (periplasm)
   Genes: lcl_U00096_3_prot_AAC73486_2_375 or lcl_U00096_3_prot_AAC73582_1_471 or lcl_U00096_3_prot_AAC77025_1_3963

104. 5'-nucleotidase (dCMP), EC 3.1.3.5, 3.1.3.89
   DCMP + H2O -> Deoxycytidine + Phosphate  (periplasm)
   Genes: lcl_U00096_3_prot_AAC73582_1_471 or lcl_U00096_3_prot_AAC77025_1_3963

105. 5'-nucleotidase (CMP), EC 3.1.3.5, 3.1.3.91
   CMP + H2O -> Cytidine + Phosphate  (cytosol)
   Genes: lcl_U00096_3_prot_AAC73769_1_654 or lcl_U00096_3_prot_AAC75786_1_2697

106. Cytidine deaminase, EC 3.5.4.5
   Cytidine + H2O + H+ -> Ammonium + Uridine  (cytosol)
   Genes: lcl_U00096_3_prot_AAC75204_1_2119

107. ATP:cytidine 5'-phosphotransferase, EC 2.7.1.213, 2.7.1.48
   ATP + Cytidine -> ADP + CMP + H+  (cytosol)
   Genes: lcl_U00096_3_prot_AAC75127_2_2045

108. Cytidine kinase (GTP), EC 2.7.1.213, 2.7.1.48
   Cytidine + GTP -> CMP + GDP + H+  (cytosol)
   Genes: lcl_U00096_3_prot_AAC75127_2_2045

109. 5'-nucleotidase (CMP), EC 3.1.3.5, 3.1.3.91
   CMP + H2O -> Cytidine + Phosphate  (periplasm)
   Genes: lcl_U00096_3_prot_AAC73486_2_375 or lcl_U00096_3_prot_AAC73582_1_471 or lcl_U00096_3_prot_AAC77025_1_3963

110. 5'-nucleotidase (dTMP), EC 3.1.3.35, 3.1.3.5, 3.1.3.89
   DTMP + H2O -> Phosphate + Thymidine  (periplasm)
   Genes: lcl_U00096_3_prot_AAC73582_1_471 or lcl_U00096_3_prot_AAC77025_1_3963

111. 5'-nucleotidase (dAMP), EC 3.1.3.5, 3.1.3.89
   DAMP + H2O -> Deoxyadenosine + Phosphate  (periplasm)
   Genes: lcl_U00096_3_prot_AAC73582_1_471 or lcl_U00096_3_prot_AAC77025_1_3963

112. 5'-nucleotidase (AMP), EC 3.1.3.5
   AMP + H2O -> Adenosine + Phosphate  (cytosol)
   Genes: lcl_U00096_3_prot_AAC73769_1_654 or lcl_U00096_3_prot_AAC75420_2_2333 or lcl_U00096_3_prot_AAC75786_1_2697 or lcl_U00096_3_prot_AAC76424_2_3325

113. Adenosine deaminase, EC 3.5.4.4
   Adenosine + H2O + H+ -> Inosine + Ammonium  (cytosol)
   Genes: lcl_U00096_3_prot_AAC74695_1_1613

114. Adenosine kinase, EC 2.7.1.20, 2.7.1.74
   Adenosine + ATP -> ADP + AMP + H+  (cytosol)
   Genes: lcl_U00096_3_prot_AAC73576_1_465

115. 5'-nucleotidase (AMP), EC 3.1.3.5
   AMP + H2O -> Adenosine + Phosphate  (periplasm)
   Genes: lcl_U00096_3_prot_AAC73486_2_375 or lcl_U00096_3_prot_AAC73582_1_471 or lcl_U00096_3_prot_AAC77025_1_3963

116. 5'-nucleotidase (dGMP), EC 3.1.3.5, 3.1.3.89
   DGMP + H2O -> Deoxyguanosine + Phosphate  (periplasm)
   Genes: lcl_U00096_3_prot_AAC73582_1_471 or lcl_U00096_3_prot_AAC77025_1_3963

117. 5'-nucleotidase (GMP), EC 3.1.3.5
   GMP + H2O -> Guanosine + Phosphate  (periplasm)
   Genes: lcl_U00096_3_prot_AAC73486_2_375 or lcl_U00096_3_prot_AAC73582_1_471 or lcl_U00096_3_prot_AAC77025_1_3963

118. Nucleoside-triphosphatase (GTP), EC 3.6.1.15, 3.6.1.5, 3.6.5.1, 3.6.5.2, 3.6.5.3, 3.6.5.4, 3.6.5.5, 3.6.5.6
   GTP + H2O -> GDP + H+ + Phosphate  (cytosol)
   Genes: lcl_U00096_3_prot_AAC75234_1_2150 or lcl_U00096_3_prot_AAC75769_1_2680 or lcl_U00096_3_prot_AAC75955_1_2862 or lcl_U00096_3_prot_AAC76365_1_3266 or lcl_U00096_3_prot_AAC76614_1_3521 or lcl_U00096_3_prot_AAC77121_2_4071 or lcl_U00096_3_prot_AAC77130_1_4081 or lcl_U00096_3_prot_AAC77308_2_4252 or (lcl_U00096_3_prot_AAC76365_1_3266 and lcl_U00096_3_prot_AAC76954_1_3890 and lcl_U00096_3_prot_AAT48232_1_3792)

119. Nucleoside-triphosphatase (GTP) (periplasm), EC 3.6.1.15, 3.6.1.5, 3.6.5.1, 3.6.5.2, 3.6.5.3, 3.6.5.4, 3.6.5.5, 3.6.5.6
   GTP + H2O -> GDP + H+ + Phosphate  (periplasm)
   Genes: lcl_U00096_3_prot_AAC74065_1_955

120. Nucleoside triphosphate pyrophosphorylase (gtp), EC 3.6.1.-, 3.6.1.8, 3.6.1.9
   GTP + H2O -> GMP + H+ + Diphosphate  (cytosol)
   Genes: lcl_U00096_3_prot_AAC73210_1_100 or lcl_U00096_3_prot_AAC75823_1_2734

121. Nucleoside triphosphate pyrophosphorylase (atp), EC 3.6.1.8, 3.6.1.9
   ATP + H2O -> AMP + H+ + Diphosphate  (cytosol)
   Genes: lcl_U00096_3_prot_AAC73991_2_880 or lcl_U00096_3_prot_AAC75823_1_2734

122. Nucleoside triphosphate tripolyhydrolase
   GTP + H2O -> Guanosine + Inorganic triphosphate  (cytosol)
   Genes: lcl_U00096_3_prot_AAC73271_1_163

123. Pyruvate kinase(2), EC 2.7.1.40
   H+ + Phosphoenolpyruvate + UDP -> Pyruvate + UTP  (cytosol)
   Genes: lcl_U00096_3_prot_AAC74924_1_1847

124. Pyruvate kinase(3), EC 2.7.1.40
   GDP + H+ + Phosphoenolpyruvate -> GTP + Pyruvate  (cytosol)
   Genes: lcl_U00096_3_prot_AAC74924_1_1847

125. Ribonucleoside-diphosphate reductase (ADP), EC 1.17.4.1
   ADP + Reduced thioredoxin -> DADP + H2O + Oxidized thioredoxin  (cytosol)
   Genes: lcl_U00096_3_prot_AAC73594_2_484 or lcl_U00096_3_prot_AAC75295_1_2211 or lcl_U00096_3_prot_AAC75721_1_2634 or (lcl_U00096_3_prot_AAC75295_1_2211 and lcl_U00096_3_prot_AAC76786_2_3711) or (lcl_U00096_3_prot_AAC75294_1_2209 and lcl_U00096_3_prot_AAC75295_1_2211 and lcl_U00096_3_prot_AAC75635_1_2557) or (lcl_U00096_3_prot_AAC75294_1_2209 and lcl_U00096_3_prot_AAC75295_1_2211 and lcl_U00096_3_prot_AAC76786_2_3711)

126. Deoxyadenylate kinase, EC 2.7.4.11, 2.7.4.13, 2.7.4.3
   ATP + DAMP <-> ADP + DADP  (cytosol)
   Genes: lcl_U00096_3_prot_AAC73576_1_465

127. Nucleoside-diphosphate kinase (ATP:dADP), EC 2.7.4.6
   ATP + DADP <-> ADP + DATP  (cytosol)
   Genes: lcl_U00096_3_prot_AAC73576_1_465 or lcl_U00096_3_prot_AAC75571_1_2490

128. DATP amine hydrolysis (spontaneous)
   DATP + H2O + H+ -> DITP(4-) + Ammonium  (cytosol)
   Genes: none (spontaneous)

129. Nucleoside triphosphate pyrophosphorylase (ditp), EC 3.6.1.-, 3.6.1.66
   DITP(4-) + H2O -> DIMP C10H12N4O7P + H+ + Diphosphate  (cytosol)
   Genes: lcl_U00096_3_prot_AAC75991_1_2898

130. 5'-nucleotidase (dIMP)
   DIMP C10H12N4O7P + H2O -> Deoxyinosine + Phosphate  (cytosol)
   Genes: lcl_U00096_3_prot_AAC75351_1_2267 or lcl_U00096_3_prot_AAC75420_2_2333 or lcl_U00096_3_prot_AAC75786_1_2697 or lcl_U00096_3_prot_AAC76424_2_3325

131. Nucleoside triphosphate pyrophosphorylase (datp), EC 3.6.1.19, 3.6.1.9
   DATP + H2O -> DAMP + H+ + Diphosphate  (cytosol)
   Genes: lcl_U00096_3_prot_AAC74935_1_1859 or lcl_U00096_3_prot_AAC75823_1_2734

132. 5'-nucleotidase (dAMP), EC 3.1.3.5, 3.1.3.89
   DAMP + H2O -> Deoxyadenosine + Phosphate  (cytosol)
   Genes: lcl_U00096_3_prot_AAC75351_1_2267 or lcl_U00096_3_prot_AAC75420_2_2333 or lcl_U00096_3_prot_AAC75786_1_2697

133. Deoxyadenosine deaminase, EC 3.5.4.4
   Deoxyadenosine + H2O + H+ -> Deoxyinosine + Ammonium  (cytosol)
   Genes: lcl_U00096_3_prot_AAC74695_1_1613

134. Ribonucleoside-diphosphate reductase (ADP) (glutaredoxin)
   ADP + Glutaredoxin (reduced) -> DADP + Glutaredoxin (oxidized) + H2O  (cytosol)
   Genes: lcl_U00096_3_prot_AAC73936_1_824 or lcl_U00096_3_prot_AAC74148_1_1036 or lcl_U00096_3_prot_AAC74726_1_1645 or lcl_U00096_3_prot_AAC76634_1_3542 or (lcl_U00096_3_prot_AAC73936_1_824 and lcl_U00096_3_prot_AAC75722_1_2635 and lcl_U00096_3_prot_AAC75723_1_2636) or (lcl_U00096_3_prot_AAC74148_1_1036 and lcl_U00096_3_prot_AAC75722_1_2635 and lcl_U00096_3_prot_AAC75723_1_2636) or (lcl_U00096_3_prot_AAC74726_1_1645 and lcl_U00096_3_prot_AAC75722_1_2635 and lcl_U00096_3_prot_AAC75723_1_2636) or (lcl_U00096_3_prot_AAC75722_1_2635 and lcl_U00096_3_prot_AAC75723_1_2636 and lcl_U00096_3_prot_AAC76634_1_3542)

135. Ribonucleoside-diphosphate reductase (GDP), EC 1.17.4.1
   GDP + Reduced thioredoxin -> DGDP + H2O + Oxidized thioredoxin  (cytosol)
   Genes: lcl_U00096_3_prot_AAC73594_2_484 or lcl_U00096_3_prot_AAC75295_1_2211 or lcl_U00096_3_prot_AAC75721_1_2634 or (lcl_U00096_3_prot_AAC75295_1_2211 and lcl_U00096_3_prot_AAC76786_2_3711) or (lcl_U00096_3_prot_AAC75294_1_2209 and lcl_U00096_3_prot_AAC75295_1_2211 and lcl_U00096_3_prot_AAC75635_1_2557) or (lcl_U00096_3_prot_AAC75294_1_2209 and lcl_U00096_3_prot_AAC75295_1_2211 and lcl_U00096_3_prot_AAC76786_2_3711)

136. Deoxyguanylate kinase (dGMP:ATP), EC 2.7.4.12, 2.7.4.13, 2.7.4.8
   ATP + DGMP <-> ADP + DGDP  (cytosol)
   Genes: lcl_U00096_3_prot_AAC76672_1_3583

137. Nucleoside-diphosphate kinase (ATP:dGDP), EC 2.7.4.6
   ATP + DGDP <-> ADP + DGTP  (cytosol)
   Genes: lcl_U00096_3_prot_AAC73576_1_465 or lcl_U00096_3_prot_AAC75571_1_2490

138. Nucleoside triphosphate pyrophosphorylase (dgtp), EC 3.6.1.-, 3.6.1.19, 3.6.1.9
   DGTP + H2O -> DGMP + H+ + Diphosphate  (cytosol)
   Genes: lcl_U00096_3_prot_AAC73210_1_100 or lcl_U00096_3_prot_AAC75823_1_2734

139. 5'-nucleotidase (dGMP), EC 3.1.3.5, 3.1.3.89
   DGMP + H2O -> Deoxyguanosine + Phosphate  (cytosol)
   Genes: lcl_U00096_3_prot_AAC75351_1_2267 or lcl_U00096_3_prot_AAC75420_2_2333 or lcl_U00096_3_prot_AAC75786_1_2697 or lcl_U00096_3_prot_AAC76424_2_3325

140. Nucleoside triphosphate tripolyhydrolase, EC 3.1.5.1
   DGTP + H2O -> Deoxyguanosine + Inorganic triphosphate  (cytosol)
   Genes: lcl_U00096_3_prot_AAC73271_1_163

141. Ribonucleoside-diphosphate reductase (GDP) (glutaredoxin)
   GDP + Glutaredoxin (reduced) -> DGDP + Glutaredoxin (oxidized) + H2O  (cytosol)
   Genes: lcl_U00096_3_prot_AAC73936_1_824 or lcl_U00096_3_prot_AAC74148_1_1036 or lcl_U00096_3_prot_AAC74726_1_1645 or lcl_U00096_3_prot_AAC76634_1_3542 or (lcl_U00096_3_prot_AAC73936_1_824 and lcl_U00096_3_prot_AAC75722_1_2635 and lcl_U00096_3_prot_AAC75723_1_2636) or (lcl_U00096_3_prot_AAC74148_1_1036 and lcl_U00096_3_prot_AAC75722_1_2635 and lcl_U00096_3_prot_AAC75723_1_2636) or (lcl_U00096_3_prot_AAC74726_1_1645 and lcl_U00096_3_prot_AAC75722_1_2635 and lcl_U00096_3_prot_AAC75723_1_2636) or (lcl_U00096_3_prot_AAC75722_1_2635 and lcl_U00096_3_prot_AAC75723_1_2636 and lcl_U00096_3_prot_AAC76634_1_3542)

142. Ribonucleoside-diphosphate reductase (UDP), EC 1.17.4.1
   Reduced thioredoxin + UDP -> DUDP + H2O + Oxidized thioredoxin  (cytosol)
   Genes: lcl_U00096_3_prot_AAC73594_2_484 or lcl_U00096_3_prot_AAC75295_1_2211 or lcl_U00096_3_prot_AAC75721_1_2634 or (lcl_U00096_3_prot_AAC75295_1_2211 and lcl_U00096_3_prot_AAC76786_2_3711) or (lcl_U00096_3_prot_AAC75294_1_2209 and lcl_U00096_3_prot_AAC75295_1_2211 and lcl_U00096_3_prot_AAC75635_1_2557) or (lcl_U00096_3_prot_AAC75294_1_2209 and lcl_U00096_3_prot_AAC75295_1_2211 and lcl_U00096_3_prot_AAC76786_2_3711)

143. Ribonucleoside-diphosphate reductase (UDP) (glutaredoxin)
   Glutaredoxin (reduced) + UDP -> DUDP + Glutaredoxin (oxidized) + H2O  (cytosol)
   Genes: lcl_U00096_3_prot_AAC73936_1_824 or lcl_U00096_3_prot_AAC74148_1_1036 or lcl_U00096_3_prot_AAC74726_1_1645 or lcl_U00096_3_prot_AAC76634_1_3542 or (lcl_U00096_3_prot_AAC73936_1_824 and lcl_U00096_3_prot_AAC75722_1_2635 and lcl_U00096_3_prot_AAC75723_1_2636) or (lcl_U00096_3_prot_AAC74148_1_1036 and lcl_U00096_3_prot_AAC75722_1_2635 and lcl_U00096_3_prot_AAC75723_1_2636) or (lcl_U00096_3_prot_AAC74726_1_1645 and lcl_U00096_3_prot_AAC75722_1_2635 and lcl_U00096_3_prot_AAC75723_1_2636) or (lcl_U00096_3_prot_AAC75722_1_2635 and lcl_U00096_3_prot_AAC75723_1_2636 and lcl_U00096_3_prot_AAC76634_1_3542)

144. Ribonucleoside-triphosphate reductase (ATP) (flavodoxin)
   ATP + Flavodoxin (reduced) - obsolete -> DATP + Flavodoxin (oxidized) - obsolete + H2O  (cytosol)
   Genes: lcl_U00096_3_prot_AAC73778_1_664

145. Ribonucleoside-triphosphate reductase (GTP) (flavodoxin)
   Flavodoxin (reduced) - obsolete + GTP -> DGTP + Flavodoxin (oxidized) - obsolete + H2O  (cytosol)
   Genes: lcl_U00096_3_prot_AAC73778_1_664

Genes: lcl_U00096_3_prot_AAC77170_1_4120, lcl_U00096_3_prot_AAC74094_1_987, lcl_U00096_3_prot_AAC73486_2_375, lcl_U00096_3_prot_AAC74695_1_1613, lcl_U00096_3_prot_AAC76688_1_3601, lcl_U00096_3_prot_AAC73576_1_465, lcl_U00096_3_prot_AAC76692_1_3605, lcl_U00096_3_prot_AAC76809_1_3733, lcl_U00096_3_prot_AAC76070_1_2975, lcl_U00096_3_prot_AAC76422_1_3323, lcl_U00096_3_prot_AAC73571_1_459, lcl_U00096_3_prot_AAC75046_1_1963, lcl_U00096_3_prot_AAC73160_1_49, lcl_U00096_3_prot_AAC74908_2_1831, lcl_U00096_3_prot_AAC75928_1_2834, lcl_U00096_3_prot_AAC77090_1_4038, lcl_U00096_3_prot_AAC76638_2_3546, lcl_U00096_3_prot_AAC73440_1_330, lcl_U00096_3_prot_AAC75612_2_2532, lcl_U00096_3_prot_AAC75204_1_2119, lcl_U00096_3_prot_AAC75127_2_2045, lcl_U00096_3_prot_AAC73996_1_885, lcl_U00096_3_prot_AAC75126_1_2044, lcl_U00096_3_prot_AAC76672_1_3583, lcl_U00096_3_prot_AAC73488_1_377, lcl_U00096_3_prot_AAC73920_1_808, lcl_U00096_3_prot_AAC74110_1_1002, lcl_U00096_3_prot_AAC74423_2_1325, lcl_U00096_3_prot_AAC74563_3_1473, lcl_U00096_3_prot_AAC74587_1_1496, lcl_U00096_3_prot_AAC74588_1_1497, lcl_U00096_3_prot_AAC74595_1_1504, lcl_U00096_3_prot_AAC74608_1_1519, lcl_U00096_3_prot_AAC74855_1_1774, lcl_U00096_3_prot_AAC74856_2_1775, lcl_U00096_3_prot_AAC74864_2_1783, lcl_U00096_3_prot_AAC75022_2_1944, lcl_U00096_3_prot_AAC75607_1_2527, lcl_U00096_3_prot_AAC76865_1_3789, lcl_U00096_3_prot_AAT48172_1_3146, lcl_U00096_3_prot_AAC74182_1_1070, lcl_U00096_3_prot_AAC75207_1_2122, lcl_U00096_3_prot_AAC75208_2_2123, lcl_U00096_3_prot_AAC74320_1_1213, lcl_U00096_3_prot_AAC77335_1_4281, lcl_U00096_3_prot_AAC77337_1_4283, lcl_U00096_3_prot_AAC75311_1_2226, lcl_U00096_3_prot_AAC76664_2_3575, lcl_U00096_3_prot_AAC73579_1_468, lcl_U00096_3_prot_AAC75653_1_2577, lcl_U00096_3_prot_AAC75917_2_2822, lcl_U00096_3_prot_AAC75921_1_2826, lcl_U00096_3_prot_AAC73236_2_125, lcl_U00096_3_prot_AAC73342_1_230, lcl_U00096_3_prot_AAC73389_1_281, lcl_U00096_3_prot_AAC75913_1_2818, lcl_U00096_3_prot_AAC75918_1_2823, lcl_U00096_3_prot_AAC75919_1_2824, lcl_U00096_3_prot_AAC75904_1_2809, lcl_U00096_3_prot_AAC75905_1_2810, lcl_U00096_3_prot_AAC75906_1_2811, lcl_U00096_3_prot_AAC73141_1_30, lcl_U00096_3_prot_AAC74367_1_1266, lcl_U00096_3_prot_AAC74218_1_1107, lcl_U00096_3_prot_AAC75571_1_2490, lcl_U00096_3_prot_AAC73740_1_629, lcl_U00096_3_prot_AAC75351_1_2267, lcl_U00096_3_prot_AAC75420_2_2333, lcl_U00096_3_prot_AAC75786_1_2697, lcl_U00096_3_prot_AAC77327_1_4272, lcl_U00096_3_prot_AAC73582_1_471, lcl_U00096_3_prot_AAC77025_1_3963, lcl_U00096_3_prot_AAC76424_2_3325, lcl_U00096_3_prot_AAC73769_1_654, lcl_U00096_3_prot_AAC77121_2_4071, lcl_U00096_3_prot_AAC77347_2_4293, lcl_U00096_3_prot_AAC75234_1_2150, lcl_U00096_3_prot_AAC75769_1_2680, lcl_U00096_3_prot_AAC75955_1_2862, lcl_U00096_3_prot_AAC76365_1_3266, lcl_U00096_3_prot_AAC76614_1_3521, lcl_U00096_3_prot_AAC77130_1_4081, lcl_U00096_3_prot_AAC77308_2_4252, lcl_U00096_3_prot_AAC76954_1_3890, lcl_U00096_3_prot_AAT48232_1_3792, lcl_U00096_3_prot_AAC74065_1_955, lcl_U00096_3_prot_AYC08250_1_3578, lcl_U00096_3_prot_AAC73210_1_100, lcl_U00096_3_prot_AAC75823_1_2734, lcl_U00096_3_prot_AAC75991_1_2898, lcl_U00096_3_prot_AAC74829_1_1748, lcl_U00096_3_prot_AAC74935_1_1859, lcl_U00096_3_prot_AAC73991_2_880, lcl_U00096_3_prot_AAC76280_1_3183, lcl_U00096_3_prot_AAC73271_1_163, lcl_U00096_3_prot_AAC74562_2_1472, lcl_U00096_3_prot_AAC76068_1_2973, lcl_U00096_3_prot_AAC73559_2_447, lcl_U00096_3_prot_AAC74252_2_1141, lcl_U00096_3_prot_AAC75128_1_2046, lcl_U00096_3_prot_AAC77031_1_3969, lcl_U00096_3_prot_AAC74095_1_988, lcl_U00096_3_prot_AAC75460_1_2376, lcl_U00096_3_prot_AAC74924_1_1847, lcl_U00096_3_prot_AAC76834_1_3759, lcl_U00096_3_prot_AAC74097_1_990, lcl_U00096_3_prot_AAC74092_2_985, lcl_U00096_3_prot_AAC73594_2_484, lcl_U00096_3_prot_AAC75295_1_2211, lcl_U00096_3_prot_AAC75721_1_2634, lcl_U00096_3_prot_AAC76786_2_3711, lcl_U00096_3_prot_AAC75294_1_2209, lcl_U00096_3_prot_AAC75635_1_2557, lcl_U00096_3_prot_AAC73936_1_824, lcl_U00096_3_prot_AAC74148_1_1036, lcl_U00096_3_prot_AAC74726_1_1645, lcl_U00096_3_prot_AAC76634_1_3542, lcl_U00096_3_prot_AAC75722_1_2635, lcl_U00096_3_prot_AAC75723_1_2636, lcl_U00096_3_prot_AAC73778_1_664, lcl_U00096_3_prot_AAC75866_1_2777, lcl_U00096_3_prot_AAC73282_1_173, lcl_U00096_3_prot_AAC75551_2_2470, lcl_U00096_3_prot_AAC74096_2_989

Subsystem: Nucleotide Salvage Pathway